Nucleotide interconversion in Enterococcus faecalis V587
Subsystem of AGORA2 Enterococcus faecalis V587, a genome-scale metabolic model of Enterococcus faecalis V587, version 2.01. It holds 71 reactions and 35 genes.

- 2,3-cyclic UMP(1-) + H2O => 3-UMP(2-) + H+ in the cytosol. 2,3-Cyclic UMP 3-nucleotidohydrolase (EC 3.1.4.16), encoded by UCK_RS17595 or UCK_RS19965.
- 2,3-Cyclic CMP + H2O => 3-cmp + H+ in the cytosol. 2,3-Cyclic CMP 3-nucleotidohydrolase (EC 3.1.4.16), encoded by UCK_RS17595 or UCK_RS19965.
- 2,3-Cyclic AMP + H2O => 3-AMP(2-) + H+ in the cytosol. 2,3-Cyclic AMP 3-nucleotidohydrolase (EC 3.1.4.16), encoded by UCK_RS19965 or UCK_RS17595.
- 2,3-Cyclic GMP + H2O => 3-GMP + H+ in the cytosol. 2,3-Cyclic GMP 3-nucleotidohydrolase (EC 3.1.4.16), encoded by UCK_RS19965 or UCK_RS17595.
- AMP + ATP <=> 2 ADP in the cytosol. Adenylate Kinase (EC 2.7.4.3), encoded by 1158623.3.3098_17.peg.
- AMP + triphosphate(5-) <=> ADP + Diphosphate in the cytosol. adenylate kinase (Inorganic triphosphate) (EC 2.7.4.3), encoded by UCK_RS20540.
- AMP + GTP <=> ADP + GDP in the cytosol. Adentylate Kinase (GTP) (EC 2.7.4.10, 2.7.4.4), encoded by 1158623.3.3098_17.peg.
- ATP => 3,5-cyclic AMP(1-) + Diphosphate in the cytosol. Adenylate Cyclase (EC 4.6.1.1), encoded by UCK_RS16510 or UCK_RS16510.
- ADPribose + H2O => AMP + 2 H+ + alpha-D-Ribose 5-phosphate in the cytosol. ADPribose Diphosphatase (EC 3.6.1.13), encoded by UCK_RS16625.
- H2O + adenosine 3,5-bismonophosphate(4-) => AMP + phosphate in the cytosol. 3, 5-Bisphosphate Nucleotidase (EC 3.1.3.7, 3.1.3.97), no gene assigned.
- ATP + Cytidine => ADP + CMP + H+ in the cytosol. ATPcytidine 5-Phosphotransferase (EC 2.7.1.213, 2.7.1.48), encoded by UCK_RS07395.
- Cytidine + GTP => CMP + GDP + H+ in the cytosol. cytidine kinase (GTP) (EC 2.7.1.213, 2.7.1.48), encoded by UCK_RS07395.
- ATP + CMP <=> ADP + CDP in the cytosol. Cytidylate Kinase (CMP) (EC 2.7.4.14, 2.7.4.25), encoded by UCK_RS11155.
- AMP + CTP <=> ADP + CDP in the cytosol. adenylate kinase (CTP), encoded by 1158623.3.3098_17.peg.
- ATP + CDP <=> ADP + CTP in the cytosol. Nucleoside-Diphosphate Kinase (ATP:CDP) (EC 2.7.4.6), encoded by UCK_RS08400.
- CTP + Reduced thioredoxin => dCTP + H2O + Oxidized thioredoxin in the cytosol. ribonucleoside-triphosphate reductase (CTP) (EC 1.17.4.2), encoded by UCK_RS16875.
- AMP + dCTP <=> ADP + dCDP in the cytosol. adenylate kinase (dCTP), encoded by 1158623.3.3098_17.peg.
- ATP + dCMP <=> ADP + dCDP in the cytosol. Cytidylate Kinase (dCMP) (EC 2.7.4.13, 2.7.4.14, 2.7.4.25), encoded by UCK_RS11155.
- ATP + dCDP <=> ADP + dCTP in the cytosol. Nucleoside-Diphosphate Kinase (ATP:dCDP) (EC 2.7.4.6), encoded by UCK_RS08400.
- CDP + Reduced thioredoxin => dCDP + H2O + Oxidized thioredoxin in the cytosol. Ribonucleoside-Diphosphate Reductase (CDP) (EC 1.17.4.1), encoded by (UCK_RS10890 or UCK_RS05200) and UCK_RS05195 and UCK_RS05190.
- ATP + Deoxyuridine => ADP + dUMP + H+ in the cytosol. Deoxyuridine Kinase (ATP:Deoxyuridine) (EC 2.7.1.145, 2.7.1.21), encoded by UCK_RS15970.
- dUMP + 5,10-Methylenetetrahydrofolate => 7,8-Dihydrofolate + dTMP in the cytosol. Thymidylate Synthase (EC 2.1.1.45), encoded by 1158623.3.1271_20.peg.
- ATP + dTMP => ADP + dTDP in the cytosol. DTMP Kinase (EC 2.7.4.12, 2.7.4.13, 2.7.4.9), encoded by UCK_RS16925.
- AMP + dTTP <=> ADP + dTDP in the cytosol. adenylate kinase (dTTP), encoded by 1158623.3.3098_17.peg.
- ATP + dTDP <=> ADP + dTTP in the cytosol. Nucleoside-Diphosphate Kinase (ATP:dTDP) (EC 2.7.4.6), encoded by UCK_RS08400.
- Deoxyuridine + phosphate <=> 2-Deoxy-D-ribose 1-phosphate + uracil in the cytosol. Deoxyuridine Phosphorylase (EC 2.4.2.1, 2.4.2.2, 2.4.2.3, 2.4.2.4), encoded by (UCK_RS20355 or UCK_RS20350) or UCK_RS20300.
- H2O + Inosine => Hypoxanthine + D-ribose in the cytosol. Inosine hydrolase (EC 3.2.2.8), encoded by UCK_RS12915.
- H2O + Hypoxanthine + NAD+ => H+ + NADH + Xanthine in the cytosol. hypoxanthine dehydrogenase (EC 1.17.1.4), encoded by UCK_RS16040 or UCK_RS16040.
- phosphate + xanthosine <=> alpha-D-Ribose 1-phosphate + Xanthine in the cytosol. Purine-Nucleoside Phosphorylase (Xanthosine) (EC 2.4.2.-, 2.4.2.1), encoded by UCK_RS20355 or UCK_RS20350.
- Adenosine + phosphate <=> Adenine + alpha-D-Ribose 1-phosphate in the cytosol. Purine-Nucleoside Phosphorylase (Adenosine) (EC 2.4.2.1), encoded by UCK_RS20355 or UCK_RS20350.
- Adenine + H2O + H+ => Hypoxanthine + Ammonium in the cytosol. adenine deaminase (EC 3.5.4.2), encoded by UCK_RS09555.
- ATP + GDP <=> ADP + GTP in the cytosol. Nucleoside-Diphosphate Kinase (ATP:GDP) (EC 2.7.4.6), encoded by UCK_RS08400.
- ATP + UDP <=> ADP + UTP in the cytosol. Nucleoside-Diphosphate Kinase (ATP:UDP) (EC 2.7.4.6), encoded by 1158623.3.748_16.peg.
- ATP + Ammonium + UTP => ADP + CTP + 2 H+ + phosphate in the cytosol. CTP Synthase (NH3) (EC 6.3.4.2), encoded by UCK_RS09190.
- Cytidine + UTP => CMP + H+ + UDP in the cytosol. UTPcytidine 5-phosphotransferase (EC 2.7.1.48), encoded by UCK_RS07395.
- Reduced thioredoxin + UTP => dUTP + H2O + Oxidized thioredoxin in the cytosol. ribonucleoside-triphosphate reductase (UTP) (EC 1.17.4.2), encoded by UCK_RS16875.
- AMP + dUTP <=> ADP + dUDP in the cytosol. adenylate kinase (dUTP), encoded by 1158623.3.3098_17.peg.
- ATP + dUDP <=> ADP + dUTP in the cytosol. Nucleoside-Diphosphate Kinase (ATP:dUDP) (EC 2.7.4.6), encoded by UCK_RS08400.
- AMP + UTP <=> ADP + UDP in the cytosol. Uridine triphosphate:AMP phosphotransferase (EC 2.7.4.10), encoded by 1158623.3.3098_17.peg.
- AMP + H2O => Adenosine + phosphate in the cytosol. 5-Nucleotidase (AMP) (EC 3.1.3.5), encoded by UCK_RS19965.
- ADP + Reduced thioredoxin => dADP + H2O + Oxidized thioredoxin in the cytosol. Ribonucleoside-Diphosphate Reductase (ADP) (EC 1.17.4.1), encoded by UCK_RS05190 and UCK_RS05195 and (UCK_RS05200 or UCK_RS10890).
- AMP + dATP <=> ADP + dADP in the cytosol. adenylate kinase (dATP), encoded by 1158623.3.3098_17.peg.
- dATP + GMP <=> dADP + GDP in the cytosol. guanylate kinase (GMPdATP) (EC 2.7.4.8), encoded by UCK_RS16160 or UCK_RS18695.
- ATP + dADP <=> ADP + dATP in the cytosol. Nucleoside-Diphosphate Kinase (ATP:dADP) (EC 2.7.4.6), encoded by UCK_RS08400.
- ATP + dAMP(2-) <=> ADP + dADP in the cytosol. ATP:AMP Phosphotransferase Ec:2.7.4.11, encoded by UCK_RS20540.
- GDP + Reduced thioredoxin => dGDP + H2O + Oxidized thioredoxin in the cytosol. Ribonucleoside-Diphosphate Reductase (GDP) (EC 1.17.4.1), encoded by UCK_RS05190 and (UCK_RS05200 or UCK_RS10890) and UCK_RS05195.
- AMP + dGTP <=> ADP + dGDP in the cytosol. adenylate kinase (dGTP), encoded by 1158623.3.3098_17.peg.
- ATP + dGMP <=> ADP + dGDP in the cytosol. Deoxyguanylate Kinase (dGMP:ATP) (EC 2.7.4.12, 2.7.4.13, 2.7.4.8), encoded by UCK_RS16160 or UCK_RS18695.
- ATP + dGDP <=> ADP + dGTP in the cytosol. Nucleoside-Diphosphate Kinase (ATP:dGDP) (EC 2.7.4.6), encoded by UCK_RS08400.
- Reduced thioredoxin + UDP => dUDP + H2O + Oxidized thioredoxin in the cytosol. Ribonucleoside-Diphosphate Reductase (UDP) (EC 1.17.4.1), encoded by (UCK_RS05200 or UCK_RS10890) and UCK_RS05195 and UCK_RS05190.
- ATP + Reduced thioredoxin => dATP + H2O + Oxidized thioredoxin in the cytosol. ribonucleoside-triphosphate reductase (ATP) (EC 1.17.4.2), encoded by UCK_RS16875.
- GTP + Reduced thioredoxin => dGTP + H2O + Oxidized thioredoxin in the cytosol. ribonucleoside-triphosphate reductase (GTP) (EC 1.17.4.2), encoded by UCK_RS16875.
- ATP + H+ + sulfate => 5-adenylyl sulfate(2-) + Diphosphate in the cytosol. Sulfate Adenylyltransferase (EC 2.7.7.4), encoded by 1158623.3.1031_11.peg.
- ATP + Thymidine => ADP + dTMP + H+ in the cytosol. Thymidine Kinase (ATP:Thymidine) (EC 2.7.1.145, 2.7.1.21), encoded by UCK_RS15970.
- ATP + UMP => ADP + UDP in the cytosol. uridylate kinase (UMP) (EC 2.7.4.22), encoded by 1158623.3.2045_15.peg.
- L-aspartate + GTP + IMP => N6-(1,2-Dicarboxyethyl)-AMP + GDP + 2 H+ + phosphate in the cytosol. Adenylosuccinate Synthase (EC 6.3.4.4), encoded by 1158623.3.2935.peg.
- Cytidine + ITP(3-) => CMP + H+ + IDP(3-) in the cytosol. ITPcytidine 5-phosphotransferase (EC 2.7.4.14), encoded by UCK_RS11155.
- ATP + IDP(3-) <=> ADP + ITP(3-) in the cytosol. Nucleoside-Diphosphate Kinase (ATP:IDP) (EC 2.7.4.6), encoded by UCK_RS08400.
- 2-deoxyadenosine + H2O + H+ => Deoxyinosine + Ammonium in the cytosol. Deoxyadenosine Deaminase (EC 3.5.4.4), encoded by UCK_RS20290.
- ATP + 2-deoxyadenosine => ADP + dAMP(2-) + H+ in the cytosol. Deoxyadenosine Kinase (EC 2.7.1.145, 2.7.1.74, 2.7.1.76), encoded by UCK_RS07005 and UCK_RS07005.
- dAMP(2-) + H2O => 2-deoxyadenosine + phosphate in the cytosol. 5-Nucleotidase (dAMP) (EC 3.1.3.5, 3.1.3.89), encoded by UCK_RS19965.
- ATP + GMP <=> ADP + GDP in the cytosol. Guanylate Kinase (GMP:ATP) (EC 2.7.4.8), encoded by UCK_RS16160 or UCK_RS18695.
- GMP + 2 H+ + NADPH => IMP + NADP+ + Ammonium in the cytosol. GMP Reductase (EC 1.7.1.7), encoded by 1158623.3.2074.peg.
- H2O + IMP + NAD+ => H+ + NADH + Xanthosine 5-phosphate in the cytosol. IMP Dehydrogenase (EC 1.1.1.205), encoded by 1158623.3.3042_19.peg.
- ATP + L-glutamine + H2O + Xanthosine 5-phosphate => AMP + L-glutamate + GMP + 2 H+ + Diphosphate in the cytosol. GMP Synthase (EC 6.3.5.2), encoded by 1158623.3.2883_17.peg.
- GMP + H2O => Guanosine + phosphate in the cytosol. 5-Nucleotidase (GMP) (EC 3.1.3.5), encoded by UCK_RS19965.
- Guanosine + H2O => Guanine + D-ribose in the cytosol. Guanosine ribohydrolase (EC 3.2.2.1), encoded by UCK_RS12915.
- H2O + Xanthosine 5-phosphate => phosphate + xanthosine in the cytosol. 5-Nucleotidase (XMP) (EC 3.1.3.5), encoded by UCK_RS19965.
- H2O + xanthosine => D-ribose + Xanthine in the cytosol. Xanthosine hydrolase (EC 3.2.2.8), encoded by UCK_RS12915.
- dGMP + H2O => Deoxyguanosine + phosphate in the cytosol. 5-Nucleotidase (dGMP) (EC 3.1.3.5, 3.1.3.89), encoded by UCK_RS19965.
- ATP + Deoxyguanosine => ADP + dGMP + H+ in the cytosol. ATP:Deoxyguanosine 5-Phosphotransferase (EC 2.7.1.113), encoded by UCK_RS07005 and UCK_RS07005.

Genes: UCK_RS17595, UCK_RS19965, UCK_RS09555, 1158623.3.3098_17.peg, UCK_RS20540, UCK_RS16510, UCK_RS16625, 1158623.3.2935.peg, UCK_RS09190, UCK_RS07395, UCK_RS11155, UCK_RS20290, UCK_RS07005, UCK_RS16160, UCK_RS18695, UCK_RS16925, UCK_RS15970, UCK_RS20355, UCK_RS20350, UCK_RS20300, 1158623.3.2074.peg, 1158623.3.2883_17.peg, UCK_RS12915, UCK_RS16040, 1158623.3.3042_19.peg, UCK_RS08400, 1158623.3.748_16.peg, UCK_RS05190, UCK_RS05195, UCK_RS05200, UCK_RS10890, UCK_RS16875, 1158623.3.1031_11.peg, 1158623.3.1271_20.peg, 1158623.3.2045_15.peg